One subsystem of AGORA2 Staphylococcus aureus M0240, a genome-scale metabolic model of Staphylococcus aureus M0240, version 2.01: 13 reactions and 16 genes.

- N-acetylneuraminate -> N-acetyl-D-mannosamine + Pyruvate in the cytosol. N-Acetylneuraminate lyase (EC 4.1.3.3), encoded by B956_RS08880.
- N-acetyl-D-mannosamine + ATP -> N-acetyl-D-mannosamine 6-phosphate(2-) + ADP + proton in the cytosol. N-Acetyl-D-Mannosamine Kinase (EC 2.7.1.60), encoded by B956_RS08885.
- N-acetyl-D-mannosamine 6-phosphate(2-) <-> N-acetyl-D-glucosamine 6-phosphate(2-) in the cytosol. N-acetylmannosamine 6-phosphate epimerase (EC 5.1.3.9), encoded by B956_RS08895.
- N-acetyl-D-glucosamine 6-phosphate(2-) + Water -> Acetate + D-Glucosamine 6-phosphate in the cytosol. N-Acetylglucosamine-6-Phosphate Deacetylase (EC 3.5.1.25), encoded by B956_RS10735.
- D-Glucosamine 6-phosphate + Water -> D-Fructose 6-phosphate + Ammonium in the cytosol. Glucosamine-6-Phosphate Deaminase (EC 3.5.99.6), encoded by B956_RS10090.
- D-Fructose 6-phosphate + L-glutamine -> D-Glucosamine 6-phosphate + L-glutamate in the cytosol. Glutamine-Fructose-6-Phosphate Transaminase (EC 2.6.1.16), encoded by 1224923.3.2031.peg.
- Water + UDP-N-acetyl-alpha-D-glucosamine(2-) <-> N-acetyl-D-mannosamine + proton + UDP in the cytosol. UDP-N-acetyl-D-glucosamine 2-epimerase (Hydrolysis) (EC 3.2.1.183, 5.1.3.14, 5.1.3.7), encoded by B956_RS08105 or B956_RS04405 or B956_RS08150.
- N-Acetyl-D-glucosamine 1-phosphate + proton + UTP -> Diphosphate + UDP-N-acetyl-alpha-D-glucosamine(2-) in the cytosol. UDP-N-Acetylglucosamine Diphosphorylase (EC 2.7.7.23), encoded by 1224923.3.370_5_4.peg.
- UDP-N-acetyl-alpha-D-glucosamine(2-) <-> UDP-N-acetyl-D-mannosamine in the cytosol. UDP-N-acetylglucosamine 2-epimerase (EC 5.1.3.14), encoded by B956_RS08105 or B956_RS08150 or B956_RS04405.
- UDP-N-acetyl-D-mannosamine + Undecaprenyl diphospho N-acetyl-glucosamine <-> N-Acetyl-beta-D-mannosaminyl-1,4-N-acetyl-D- glucosaminyldiphosphoundecaprenol + proton + UDP in the cytosol. beta-1,4-N-acetylmannosaminyltransferase (EC 2.4.1.187), encoded by B956_RS10415.
- Water + 2 Nicotinamide adenine dinucleotide + UDP-N-acetyl-D-mannosamine -> 3 proton + 2 Nicotinamide adenine dinucleotide - reduced + UDP-N-acetyl-D-mannosaminouronate in the cytosol. UDP-N-acetyl-D-mannosamine oxidoreductase (EC 1.1.1.336), encoded by B956_RS08145.
- UDP-N-acetyl-alpha-D-glucosamine(2-) <-> UDP-N-acetyl-D-galactosamine(2-) in the cytosol. UDP-N-Acetylglucosamine 4-Epimerase (EC 5.1.3.7), encoded by B956_RS07965 or B956_RS08140.
- Phosphoenolpyruvate + UDP-N-acetyl-alpha-D-glucosamine(2-) <-> hydrogenphosphate + UDP-N-acetyl-3-O-(1-carboxyvinyl)-D-glucosamine in the cytosol. UDP-N-acetylglucosamine 1-carboxyvinyltransferase (EC 2.5.1.7), encoded by B956_RS04350 or B956_RS04470.

Subsystem: Aminosugar metabolism